Path2Models BMID000000141596: Carotenoid biosynthesis
Organism: Conexibacter woesei (strain DSM 14684 / JCM 11494 / NBRC 100937 / ID131577)
1 reaction and 1 gene.
The model assigns no subsystems; reactions are grouped by the KEGG pathway of their KEGG reaction, so a group may be only a fragment of its pathway. Arrows are two-way because the pipeline did not curate directions.

- dioxygen + torulene <=> 3-methylbut-2-enal + 4'-apo-beta-carotenal in the intracellular. torulene:oxygen 4',5'-oxidoreductase (bond-cleaving) (EC 1.13.11.59), encoded by MetaCyc_GH82_91_MONOMER.